One subsystem of filtered-Reactions.tbl (DriesClose/Validation-PaRMMoSaHN), a genome-scale metabolic model of an organism or community that the file does not name: 13 reactions and 2 genes.

reaction | equation | compartment | EC | gene rule | PMID
5alpha-pregnane-3,20-dione:NADP+ 5-oxidoreductase | H+ + NADPH + Progesterone => NADP + 5alpha-Pregnane-3,20-dione | cytosol | 1.3.1.22, 1.3.1.4, 1.3.1.30 | MAHDIM_03265 | -
3alpha-hydroxy-5alpha-pregnan-20-one:NADP+ 3-oxidoreductase(A-specific) | H+ + NADPH + 5alpha-Pregnane-3,20-dione <=> NADP + 3-alpha-OH DHP | cytosol | 1.1.1.213 | MAHDIM_01965 | -
Androsterone:NAD+ oxidoreductase | NAD + Androsterone <=> H+ + NADH + Androstanedione | cytosol | 1.1.1.213 | MAHDIM_01965 | -
Androsterone:NADP+ oxidoreductase | NADP + Androsterone <=> H+ + NADPH + Androstanedione | cytosol | 1.1.1.213 | MAHDIM_01965 | -
5alpha-cholestan-3-one:NADP+ delta4-oxidoreductase | H+ + NADPH + Cholestenone => NADP + 5alpha-Cholestan-3-one | cytosol | 1.3.1.22, 1.3.1.4, 1.3.1.30 | MAHDIM_03265 | -
4,5alpha-dihydrocortisone:NADP+ delta4-oxidoreductase | H+ + NADPH + Cortisone => NADP + 4,5alpha-Dihydrocortisone | cytosol | 1.3.1.22, 1.3.1.4, 1.3.1.30 | MAHDIM_03265 | -
3alpha,7alpha-Dihydroxy-5beta-cholestane:NAD+ oxidoreductase (B-specific) | NAD + 5beta-Cholestane-3alpha,7alpha-diol <=> H+ + NADH + 7alpha-Hydroxy-5beta-cholestan-3-one | cytosol | 1.1.1.213 | MAHDIM_01965 | -
3alpha,7alpha-Dihydroxy-5beta-cholestane:NADP+ oxidoreductase (B-specific) | NADP + 5beta-Cholestane-3alpha,7alpha-diol <=> H+ + NADPH + 7alpha-Hydroxy-5beta-cholestan-3-one | cytosol | 1.1.1.213 | MAHDIM_01965 | -
3alpha,7alpha,12alpha-Trihydroxy-5beta-cholestane:NAD+ oxidoreductase (B-specific) | NAD + 3alpha,7alpha,12alpha-Trihydroxycoprostane <=> H+ + NADH + 7alpha,12alpha-Dihydroxy-5beta-cholestan-3-one | cytosol | 1.1.1.213 | MAHDIM_01965 | -
3alpha,7alpha,12alpha-Trihydroxy-5beta-cholestane:NADP+ oxidoreductase (B-specific) | NADP + 3alpha,7alpha,12alpha-Trihydroxycoprostane <=> H+ + NADPH + 7alpha,12alpha-Dihydroxy-5beta-cholestan-3-one | cytosol | 1.1.1.213 | MAHDIM_01965 | -
5alpha-Dihydrodeoxycorticosterone:NADP+ 5-oxidoreductase | H+ + NADPH + DOC => NADP + Allopregnane-21-ol-3,20-dione | cytosol | 1.3.1.22, 1.3.1.4, 1.3.1.30 | MAHDIM_03265 | -
3alpha,21-dihydroxy-5alpha-pregnan-20-one:NADP+ 3-oxidoreductase(A-specific) | H+ + NADPH + Allopregnane-21-ol-3,20-dione <=> NADP + 5-alpha-THDOC | cytosol | 1.1.1.213 | MAHDIM_01965 | -
5alpha-pregnane-3alpha,20alpha-diol:NADP+ oxidoreductase(A-specific) | H+ + NADPH + Allopregnan-20alpha-ol-3-one <=> NADP + Allopregnane-3alpha,20alpha-diol | cytosol | 1.1.1.213 | MAHDIM_01965 | -

Genes: MAHDIM_03265, MAHDIM_01965

Subsystem: allopregnanolone biosynthesis